One subsystem of AGORA2 Staphylococcus aureus HI049C, a genome-scale metabolic model of Staphylococcus aureus HI049C, version 2.01: 9 reactions and 14 genes.

reaction | equation | compartment | EC | gene rule | PMID
Acetyl Coenzyme A C-Acetyltransferase | 2 Acetyl-CoA <=> Acetoacetyl-CoA + CoA | cytosol | 2.3.1.9 | (SW5_RS05815 or SW5_RS06865 or SW5_RS05185) or (SW5_RS05815 or SW5_RS06865) | -
anthranilate synthase | chorismate + L-glutamine => anthranilate + L-glutamate + H+ + Pyruvate | cytosol | 4.1.3.27 | 1157000.3.1292_1.peg or 1157000.3.1293_2.peg | -
anthranilate phosphoribosyltransferase | anthranilate + 5-Phospho-alpha-D-ribose 1-diphosphate => Diphosphate + N-(5-Phospho-D-ribosyl)anthranilate | cytosol | 2.4.2.18 | 1157000.3.1294_5.peg | -
phosphoribosylanthranilate isomerase | N-(5-Phospho-D-ribosyl)anthranilate <=> 1-(2-Carboxyphenylamino)-1-deoxy-D-ribulose 5-phosphate | cytosol | 5.3.1.24 | 1157000.3.1296_6.peg | -
indole-3-glycerol-phosphate synthase | 1-(2-Carboxyphenylamino)-1-deoxy-D-ribulose 5-phosphate + H+ => C-(3-Indolyl)-glycerol 3-phosphate + CO2 + H2O | cytosol | 4.1.1.48 | 1157000.3.1295_9.peg | -
tryptophan synthase (indoleglycerol phosphate) | C-(3-Indolyl)-glycerol 3-phosphate + L-serine => Glyceraldehyde 3-phosphate + H2O + L-tryptophan | cytosol | 4.2.1.20 | 1157000.3.1297_11.peg or 1157000.3.1298_10.peg | -
(1S,2R)-1-C-(indol-3-yl)glycerol 3-phosphate | C-(3-Indolyl)-glycerol 3-phosphate <=> Glyceraldehyde 3-phosphate + Indole | cytosol | 4.2.1.20 | SW5_RS10555 and SW5_RS10560 | -
tryptophan synthase (indole) | Indole + L-serine => H2O + L-tryptophan | cytosol | 4.2.1.122, 4.2.1.20 | SW5_RS10560 and SW5_RS10555 | -
anthranilate synthase 2 | chorismate + Ammonium => anthranilate + H2O + H+ + Pyruvate | cytosol | 4.1.3.27 | SW5_RS10535 and SW5_RS10530 | -

Genes: SW5_RS05815, SW5_RS06865, SW5_RS05185, 1157000.3.1294_5.peg, 1157000.3.1292_1.peg, 1157000.3.1293_2.peg, SW5_RS10535, SW5_RS10530, 1157000.3.1295_9.peg, 1157000.3.1296_6.peg, 1157000.3.1297_11.peg, 1157000.3.1298_10.peg, SW5_RS10560, SW5_RS10555

Subsystem: Tryptophan metabolism